# Ascorbate and aldarate metabolism - Maribacter sp. 1_2014MBL_MicDiv
KEGG pathway marm00053
Organism: Maribacter sp. 1_2014MBL_MicDiv (Prokaryotes > Bacteria > Bacteroidota > Maribacter)
Genes are placed on KEGG's reference pathway by orthology. The organism may not use every step.
Class: Metabolism > Carbohydrate metabolism

[UDP-GlcA/GalA biosynthesis, UDP-Glc => UDP-GlcA => UDP-GalA (module M00999, complete in this genome)]
1. UDP-glucose => UDP-glucuronate. UDP-glucose + H2O + 2 NAD+ <=> UDP-glucuronate + 2 NADH + 2 H+ (R00286, EC 1.1.1.22). Catalysed by UDPglucose 6-dehydrogenase: YQ22_14985.
2. UDP-glucuronate <=> UDP-D-galacturonate (R01385, EC 5.1.3.6). Catalysed by UDP-glucuronate 4-epimerase: YQ22_14980.

[Further reactions]
* L-Gulonate <=> L-Gulono-1,4-lactone. L-Gulono-1,4-lactone + H2O <=> L-Gulonate (R02933, EC 3.1.1.17). Catalysed by gluconolactonase: YQ22_13570.
* myo-Inositol => D-Glucuronate. myo-Inositol + Oxygen <=> D-Glucuronate + H2O (R01184, EC 1.13.99.1). Catalysed by inositol oxygenase: YQ22_13015.
* 2,5-Dioxopentanoate <=> 2-Oxoglutarate. 2,5-Dioxopentanoate + NADP+ + H2O <=> 2-Oxoglutarate + NADPH + H+ (R00264, EC 1.2.1.26). Catalysed by 2,5-dioxopentanoate dehydrogenase: YQ22_13925.
* D-Galactaro-1,4-lactone <=> 5-Dehydro-4-deoxy-D-glucarate (R10847, EC 5.5.1.27). Catalysed by D-galactarolactone cycloisomerase: YQ22_09895.
* 3-Dehydro-L-gulonate <=> (4R,5S)-4,5,6-Trihydroxy-2,3-dioxohexanoate. 3-Dehydro-L-gulonate + NAD+ <=> (4R,5S)-4,5,6-Trihydroxy-2,3-dioxohexanoate + NADH + H+ (R02637, EC 1.1.1.130). Catalysed by 3-dehydro-L-gulonate 2-dehydrogenase: YQ22_10005.
* 3-Dehydro-L-gulonate <=> (4R,5S)-4,5,6-Trihydroxy-2,3-dioxohexanoate. 3-Dehydro-L-gulonate + NADP+ <=> (4R,5S)-4,5,6-Trihydroxy-2,3-dioxohexanoate + NADPH + H+ (R02639, EC 1.1.1.130). Catalysed by 3-dehydro-L-gulonate 2-dehydrogenase: YQ22_10005.

[Modules complete in this genome]
* UDP-GlcA/GalA biosynthesis, UDP-Glc => UDP-GlcA => UDP-GalA (M00999)
